Arnold2014_WT_Cntl_Loopless_tpt1 (HAHerrmann/FluxSamplingCol0Fum2): histidine synthesis
Organism: Arabidopsis thaliana
10 reactions and 11 genes.

reaction | equation | compartment | EC | gene rule | PMID
ATP PR-transferase | 5-Phosphoribosyl 1-pyrophosphate + Adenosine triphosphate → H+, proton + Diphosphate, Pyrophosphate + 5-Phosphoribosyl-ATP | chloroplast | 2.4.2.17 | ATP-PRT1 or ATP-PRT2 | -
Pr-ATP diphosphatase | H2O, water + 5-Phosphoribosyl-ATP → 2 H+, proton + Diphosphate, Pyrophosphate + 5-Phosphoribosyl-AMP | chloroplast | 3.6.1.31 | AT-IE | - Closed in the default model.
Pr-AMP cyclohydrolase | H2O, water + 5-Phosphoribosyl-AMP → 1-(5-Phosphoribosyl)-5-[(5-phosphoribosylamino)methylideneamino]imidazole-4-carboxamide | chloroplast | 3.5.4.19 | AT-IE | - Closed in the default model.
P-AICAR-P isomerase | 1-(5-Phosphoribosyl)-5-[(5-phosphoribosylamino)methylideneamino]imidazole-4-carboxamide → 5-[(5-phospho-1-deoxyribulos-1-ylamino)methylideneamino]-1-(5-phosphoribosyl)imidazole-4-carboxamide | chloroplast | 5.3.1.16 | APG10 | - Closed in the default model.
ImGP synthase | Glutamine + 5-[(5-phospho-1-deoxyribulos-1-ylamino)methylideneamino]-1-(5-phosphoribosyl)imidazole-4-carboxamide → Glutamate + Erythro-1-imidazol-4-glycerol 3-phosphate + 5-Amino-1-(5-Phospho-D-ribosyl)imidazole-4-carboxamide | chloroplast | 2.4.2.-, 4.1.3.- | AT-HF | - Closed in the default model.
ImGP dehydratase | Erythro-1-imidazol-4-glycerol 3-phosphate → H2O, water + Imidazole acetol-phosphate | chloroplast | 4.2.1.19 | IGPD or HISN5B | - Closed in the default model.
Hisol-P phosphatase | H2O, water + Histidinol phosphate → Orthophosphate + Histidinol | chloroplast | 3.1.3.15 | IMPL2 | - Closed in the default model.
Hisol-P dehydrogenase | Nicotinamide adenine dinucleotide + Histidinol → Nicotinamide adenine dinucleotide - reduced + 2 H+, proton + Histidinal | chloroplast | 1.1.1.23 | HDH | - Closed in the default model.
Hisal-P dehydrogenase | H2O, water + Nicotinamide adenine dinucleotide + Histidinal → H+, proton + Nicotinamide adenine dinucleotide - reduced + Histidine | chloroplast | 1.1.1.23 | HDH | - Closed in the default model.
Hisol-P transaminase | Imidazole acetol-phosphate + Glutamate → alpha-Ketoglutarate, 2-Oxoglutarate + Histidinol phosphate | chloroplast | 2.6.1.9 | HPA1 or HISN6B | - Closed in the default model.